Pathway: Arachidonic acid metabolism - Sphingorhabdus sp. SMR4y
KEGG pathway sfla00590
Organism: Sphingorhabdus sp. SMR4y (Prokaryotes > Bacteria > Alphaproteobacteria > Sphingorhabdus)
Derived from the reference map by orthology, which does not show that the pathway is active here.
Class: Metabolism > Lipid metabolism

[Reactions]
- Phosphatidylcholine <=> Arachidonate. Phosphatidylcholine + H2O <=> 1-Acyl-sn-glycero-3-phosphocholine + Arachidonate (R01317, EC 3.1.1.4). Catalysed by TAG lipase / steryl ester hydrolase / phospholipase A2 / LPA acyltransferase: SPHFLASMR4Y_01153.
- Arachidonate => 15(S)-HPETE. Arachidonate + Oxygen <=> 15(S)-HPETE (R01593, EC 1.13.11.33). Catalysed by arachidonate 15-lipoxygenase: lox (SPHFLASMR4Y_00458).
